Organism: Rattus norvegicus
Category: Metabolic
Propagated by homology from PW026148

Reactions among these elements
1. Dihydroxyacetone phosphate + NADH => Glycerol 3-phosphate + NAD; catalysed by Glycerol-3-phosphate dehydrogenase [NAD(+)], cytoplasmic
2. Adrenoyl-CoA + Glycerol 3-phosphate => Coenzyme A + LysoPA(22:4(7Z,10Z,13Z,16Z)/0:0); catalysed by Glycerol-3-phosphate acyltransferase (Gpat2)
3. LysoPA(22:4(7Z,10Z,13Z,16Z)/0:0) + Tetracosanoyl-CoA   => Coenzyme A + PA(22:4(7Z,10Z,13Z,16Z)/24:0); catalysed by 1-Acyl-sn-glycerol-3-phosphate acyltransferase
4. PA(22:4(7Z,10Z,13Z,16Z)/24:0) + Water => DG(22:4(7Z,10Z,13Z,16Z)/24:0/0:0) + Phosphate; catalysed by Phosphatidate phosphatase
5. DG(22:4(7Z,10Z,13Z,16Z)/24:0/0:0) + Clupanodonoyl-CoA => TG(22:4(7Z,10Z,13Z,16Z)/24:0/22:5(7Z,10Z,13Z,16Z,19Z)) + Coenzyme A; catalysed by Diacylglycerol O-acyltransferase

Proteins
Glycerol-3-phosphate dehydrogenase [NAD(+)], cytoplasmic (Gpd1, Q5I0F4)

Metabolites
Adrenoyl-CoA; Clupanodonoyl-CoA; Coenzyme A; DG(22:4(7Z,10Z,13Z,16Z)/24:0/0:0); Dihydroxyacetone phosphate; Glycerol 3-phosphate; Hydrogen Ion; LysoPA(22:4(7Z,10Z,13Z,16Z)/0:0); NAD; NADH; PA(22:4(7Z,10Z,13Z,16Z)/24:0); Phosphate; Tetracosanoyl-CoA  ; TG(22:4(7Z,10Z,13Z,16Z)/24:0/22:5(7Z,10Z,13Z,16Z,19Z)); Water

Summary
A triglyceride (TG, triacylglycerol, TAG, or triacylglyceride) is an ester derived from glycerol and three fatty acids. Triglycerides are the main constituents of body fat in humans and other animals, as well as vegetable fat. They are also present in the blood to enable the bidirectional transference of adipose fat and blood glucose from the liver, and are a major component of human skin oils. (Wikipedia) De novo biosynthesis of triglycerides is also known as the phosphatidic acid pathway, and it is mainly associated with the liver and adipose tissue. All membrane-localized enzymes are coloured dark green in the image. First, dihydroxyacetone phosphate (or glycerone phosphate) from glycolysis is used by the cytosolic enzyme glycerol-3-phosphate dehydrogenase [NAD(+)] to synthesize sn-glycerol 3-phosphate. Second, the mitochondrial outer membrane enzyme glycerol-3-phosphate acyltransferase esterifies an acyl-group to the sn-1 position of sn-glycerol 3-phosphate to form 1-acyl-sn-glycerol 3-phosphate (lysophosphatidic acid or LPA). The next three steps are localized to the endoplasmic reticulum membrane. The enzyme 1-acyl-sn-glycerol-3-phosphate acyltransferase converts LPA into phosphatidic acid (1,2-diacyl-sn-glycerol 3-phosphate) by esterifying an acyl-group to the sn-2 position of the glycerol backbone. Next, magnesium-dependent phosphatidate phosphatase catalyzes the conversion of phosphatidic acid into diacylglycerol. Last, the enzyme diacylglycerol O-acyltransferase synthesizes triacylglycerol from diacylglycerol and a fatty acyl-CoA.

Pathway: De Novo Triacylglycerol Biosynthesis TG(22:4(7Z,10Z,13Z,16Z)/24:0/22:5(7Z,10Z,13Z,16Z,19Z)) (PW175474)